A KEGG organism pathway
Organism: Escherichia coli O8 IAI1 (commensal) (Prokaryotes > Bacteria > Enterobacteria > Escherichia)
Derived from the reference map by orthology, which does not show that the pathway is active here.

Reactions
  1D-myo-Inositol 3-phosphate => myo-Inositol. 1D-myo-Inositol 3-phosphate + H2O <=> myo-Inositol + Orthophosphate (R01187, EC 3.1.3.25). Catalysed by myo-inositol-1(or 4)-monophosphatase: suhB (ECIAI1_2585).
  Inositol 1-phosphate => myo-Inositol. Inositol 1-phosphate + H2O <=> myo-Inositol + Orthophosphate (R01185, EC 3.1.3.25). Catalysed by myo-inositol-1(or 4)-monophosphatase: suhB.
  Glycerone phosphate => D-Glyceraldehyde 3-phosphate. D-Glyceraldehyde 3-phosphate <=> Glycerone phosphate (R01015, EC 5.3.1.1). Catalysed by triosephosphate isomerase (TIM): tpiA (ECIAI1_4124).
  myo-Inositol 4-phosphate => myo-Inositol. myo-Inositol 4-phosphate + H2O <=> myo-Inositol + Orthophosphate (R01186, EC 3.1.3.25). Catalysed by myo-inositol-1(or 4)-monophosphatase: suhB.
  Phytic acid => Inositol 1,2,3,5,6-pentakisphosphate. Phytic acid + H2O <=> Inositol 1,2,3,5,6-pentakisphosphate + Orthophosphate (R03372, EC 3.1.3.26). Catalysed by 4-phytase / acid phosphatase: appA (ECIAI1_1021).

Compounds on the reference map, across all species
Acetyl-CoA; D-Glucose 6-phosphate; Glycerone phosphate; D-Glyceraldehyde 3-phosphate; myo-Inositol; D-Glucuronate; 3-Oxopropanoate; D-Tagaturonate; 1,2-Diacyl-sn-glycerol; 2,4,6/3,5-Pentahydroxycyclohexanone; Inositol 1-phosphate; 1-Phosphatidyl-D-myo-inositol; Phytic acid; 1D-myo-Inositol 1,4-bisphosphate; 1D-myo-Inositol 1,3,4-trisphosphate; D-myo-Inositol 1,4,5-trisphosphate; 1D-myo-Inositol 1,3,4,5-tetrakisphosphate; 1-Phosphatidyl-1D-myo-inositol 4-phosphate; 1D-myo-Inositol 1,3,4,5,6-pentakisphosphate; myo-Inositol 4-phosphate; D-Bornesitol; L-Bornesitol; 1D-myo-Inositol 3-phosphate; D-myo-Inositol 1,3-bisphosphate; D-myo-Inositol 3,4-bisphosphate; 3D-3,5/4-Trihydroxycyclohexane-1,2-dione; 1D-myo-Inositol 1,3,4,6-tetrakisphosphate; 1D-myo-Inositol 3,4,5,6-tetrakisphosphate; 1-Phosphatidyl-1D-myo-inositol 3-phosphate; D-myo-Inositol 1,2,4,5,6-pentakisphosphate; Inositol 1,2,3,5,6-pentakisphosphate; 1-Phosphatidyl-D-myo-inositol 4,5-bisphosphate; Phosphatidylinositol-3,4,5-trisphosphate; scyllo-Inositol; 2-Deoxy-5-keto-D-gluconic acid; 2-Deoxy-5-keto-D-gluconic acid 6-phosphate; 1-Diphosinositol pentakisphosphate; 5-PP-InsP5; 1-Phosphatidyl-1D-myo-inositol 3,4-bisphosphate; 1D-myo-Inositol 1,4,5,6-tetrakisphosphate; 1-Phosphatidyl-1D-myo-inositol 3,5-bisphosphate; 1-Phosphatidyl-1D-myo-inositol 5-phosphate; 5-Deoxy-D-glucuronate; CDP-1L-myo-inositol; Bis(1L-myo-inositol)-3,1'-phosphate 1-phosphate; 1D-chiro-Inositol; 1-Keto-D-chiro-inositol; 1D-myo-Inositol 1,5-bis(diphosphate) 2,3,4,6-tetrakisphosphate; 3-Dehydro-scyllo-inosose; 5-Dehydro-L-gluconate

This pathway is Inositol phosphate metabolism - Escherichia coli O8 IAI1 (commensal).
KEGG pathway ecr00562
Class: Metabolism > Carbohydrate metabolism

Related pathways
  Glycolysis / Gluconeogenesis; Citrate cycle (TCA cycle); Pentose and glucuronate interconversions; Glycerophospholipid metabolism
